CAG-269_sp944387495 (ParkinsonLab/Chicken_microbiome): L-asparagine biosynthesis I
Organism: an organism or community that the file does not name
3 reactions and 1 gene.

- H2O + L-Glutamine → NH3 + L-Glutamate in the cytosol. L-Glutamine amidohydrolase (EC 6.3.5.4), encoded by k141_104_3_1454.
- ATP + NH3 + L-Aspartate → PPi + 2 H+ + AMP + L-Asparagine in the cytosol. L-Aspartate:ammonia ligase (AMP-forming) (EC 6.3.5.4), encoded by k141_104_3_1454.
- H2O + ATP + L-Glutamine + L-Aspartate → PPi + 2 H+ + AMP + L-Glutamate + L-Asparagine in the cytosol. L-aspartate:L-glutamine amido-ligase (AMP-forming) (EC 6.3.5.4), encoded by k141_104_3_1454.